One subsystem of Hyphomicrobium-nitrativorans (paromita98/RECONSTRUCTION-OF-GENOME-SCALE-METABOLIC-MODEL), a genome-scale metabolic model of Hyphomicrobium nitrativorans: 41 reactions and 7 genes.

reaction | equation | compartment | EC | gene rule | PMID
2,5-dioxopentanoate:NADP+ 5-oxidoreductase | H2O + NADP + 2,5-Dioxopentanoate ⇌ 2 H+ + 2-Oxoglutarate + NADPH | cytosol | 1.2.1.3, 1.1.1.70 | NC_022997_1_1481187_1479733 or NC_022997_1_2173854_2172439 or NC_022997_1_2432371_2430950 or NC_022997_1_2652127_2653641 | -
Acetaldehyde:NAD+ oxidoreductase | H2O + NAD + Acetaldehyde → 2 H+ + NADH + Acetate | cytosol | 1.2.1.3, 1.1.1.70 | NC_022997_1_1481145_1479736 or NC_022997_1_2173845_2172439 or NC_022997_1_2432371_2430950 or NC_022997_1_2652127_2653641 | -
3-aminopropanal:NAD+ oxidoreductase | 2 H+ + NADH + beta-Alanine ⇌ H2O + NAD + 3-Aminopropanal | cytosol | 1.2.1.3, 1.1.1.70 | NC_022997_1_1481145_1479736 or NC_022997_1_2173845_2172439 or NC_022997_1_2432371_2430950 or NC_022997_1_2652127_2653641 | -
D-Glyceraldehyde:NAD+ oxidoreductase | H2O + NAD + D-Glyceraldehyde → 2 H+ + NADH + Glycerate | cytosol | 1.2.1.3, 1.1.1.70 | NC_022997_1_1481145_1479736 or NC_022997_1_2173845_2172439 or NC_022997_1_2432371_2430950 or NC_022997_1_2652127_2653641 | -
4-Aminobutyraldehyde:NAD+ oxidoreductase | H2O + NADP + 4-Aminobutanal → 2 H+ + NADPH + GABA | cytosol | 1.2.1.3, 1.1.1.70 | NC_022997_1_1481145_1479736 or NC_022997_1_2173845_2172439 or NC_022997_1_2432371_2430950 or NC_022997_1_2652127_2653641 | -
Tryptamine:oxygen oxidoreductase(deaminating)(flavin-containing) | H2O + O2 + Tryptamine → H2O2 + NH3 + Indoleacetaldehyde | cytosol | 1.4.3.4, 1.4.3.9 | - | -
Indole-3-acetaldehyde:NAD+ oxidoreductase | H2O + NAD + Indoleacetaldehyde ⇌ 2 H+ + NADH + Indoleacetate | cytosol | 1.2.1.3, 1.1.1.70 | NC_022997_1_1481145_1479736 or NC_022997_1_2173845_2172439 or NC_022997_1_2432371_2430950 or NC_022997_1_2652127_2653641 | -
Tyramine:oxygen oxidoreductase(deaminating)(flavin-containing) | H2O + O2 + Tyramine → H2O2 + NH3 + 4-Hydroxyphenylacetaldehyde | cytosol | 1.4.3.4, 1.4.3.9 | - | -
Aminoacetone:oxygen oxidoreductase(deaminating)(flavin-containing) | H2O + O2 + Aminoacetone → H2O2 + NH3 + 2-Oxopropanal | cytosol | 1.4.3.4, 1.4.3.9 | - | -
4-[(1R)-2-Amino-1-hydroxyethyl]-1,2-benzenediol:oxygen oxidoreductase(deaminating)(flavin-containing) | H2O + O2 + Arterenol → H2O2 + NH3 + 3,4-Dihydroxymandelaldehyde | cytosol | 1.4.3.4, 1.4.3.9 | - | -
3,4-Dihydroxymandelaldehyde:NAD+ oxidoreductase | H2O + NAD + 3,4-Dihydroxymandelaldehyde ⇌ 2 H+ + NADH + Dihydroxymandelic acid | cytosol | 1.2.1.3, 1.1.1.70 | NC_022997_1_1481145_1479736 or NC_022997_1_2173845_2172439 or NC_022997_1_2432371_2430950 or NC_022997_1_2652127_2653641 | -
4-aminobutanal:NAD+ 1-oxidoreductase | H2O + NAD + 4-Aminobutanal → 2 H+ + NADH + GABA | cytosol | 1.2.1.3, 1.1.1.70 | NC_022997_1_1481145_1479736 or NC_022997_1_2173845_2172439 or NC_022997_1_2432371_2430950 or NC_022997_1_2652127_2653641 | -
Phenethylamine:oxygen oxidoreductase (deaminating) | H2O + O2 + Phenethylamine → H2O2 + NH3 + alpha-Tolualdehyde | cytosol | 1.4.3.4, 1.4.3.9 | - | -
5-Hydroxytryptamine:oxygen oxidoreductase(deaminating)(flavin-containing) | H2O + O2 + Serotonin → H2O2 + NH3 + 5-Hydroxyindoleacetaldehyde | cytosol | 1.4.3.4, 1.4.3.9 | - | -
5-Hydroxyindoleacetaldehyde:NAD+ oxidoreductase | H2O + NAD + 5-Hydroxyindoleacetaldehyde ⇌ 2 H+ + NADH + 5-Hydroxyindoleacetate | cytosol | 1.2.1.3, 1.1.1.70 | NC_022997_1_1481145_1479736 or NC_022997_1_2173845_2172439 or NC_022997_1_2432371_2430950 or NC_022997_1_2652127_2653641 | -
4-[(1R)-1-Hydroxy-2-(methylamino)ethyl]-1,2-benzenediol:oxygen oxidoreductase(deaminating)(flavin-containing) | H2O + O2 + L-Adrenaline → H2O2 + Methanamine + 3,4-Dihydroxymandelaldehyde | cytosol | 1.4.3.4, 1.4.3.9 | - | -
2-Propyn-1-al:NAD+ oxidoreductase | H2O + NAD + 2-Propyn-1-al ⇌ 2 H+ + NADH + Propynoate | cytosol | 1.2.1.3, 1.1.1.70 | NC_022997_1_1481145_1479736 or NC_022997_1_2173845_2172439 or NC_022997_1_2432371_2430950 or NC_022997_1_2652127_2653641 | -
D-Glucuronolactone:NAD+ oxidoreductase | 2 H2O + NAD + Glucurone → 3 H+ + NADH + D-Glucarate | cytosol | 1.2.1.3, 1.1.1.70 | NC_022997_1_1481145_1479736 or NC_022997_1_2173845_2172439 or NC_022997_1_2432371_2430950 or NC_022997_1_2652127_2653641 | -
4-Trimethylammoniobutanal:NAD+ 1-oxidoreductase | H2O + NAD + 4-Trimethylammoniobutanal ⇌ 2 H+ + NADH + gamma-butyrobetaine | cytosol | 1.2.1.3, 1.1.1.70 | NC_022997_1_1481139_1479727 or NC_022997_1_2173845_2172439 or NC_022997_1_2432371_2430950 or NC_022997_1_2652127_2653641 | -
(S)-Methylmalonate semialdehyde:NAD+ oxidoreductase | H2O + NAD + 3-Oxo-2-methylpropanoate ⇌ 2 H+ + NADH + Methylmalonate | cytosol | 1.2.1.3, 1.1.1.70 | NC_022997_1_1481145_1479736 or NC_022997_1_2173845_2172439 or NC_022997_1_2432371_2430950 or NC_022997_1_2652127_2653641 | -
N-Acetylputrescine:oxygen oxidoreductase(deaminating)(flavin-containing) | H2O + O2 + N-Acetylputrescine → H2O2 + NH3 + N4-Acetylaminobutanal | cytosol | 1.4.3.4, 1.4.3.9 | - | -
N4-Acetylaminobutanal:NAD+ oxidoreductase | H2O + NAD + N4-Acetylaminobutanal ⇌ 2 H+ + NADH + 4-Acetamidobutanoate | cytosol | 1.2.1.3, 1.1.1.70 | NC_022997_1_1481145_1479736 or NC_022997_1_2173845_2172439 or NC_022997_1_2432371_2430950 or NC_022997_1_2652127_2653641 | -
Imidazole acetaldehyde:NAD+ oxidoreductase | H2O + NAD + Imidazole acetaldehyde ⇌ 2 H+ + NADH + 4-Imidazoleacetate | cytosol | 1.2.1.3, 1.1.1.70 | NC_022997_1_1481145_1479736 or NC_022997_1_2173845_2172439 or NC_022997_1_2432371_2430950 or NC_022997_1_2652127_2653641 | -
4-(2-Aminoethyl)-1,2-benzenediol:oxygen oxidoreductase(deaminating)(flavin-containing) | H2O + O2 + Dopamine → H2O2 + NH3 + Protocatechuatealdehyde | cytosol | 1.4.3.4, 1.4.3.9 | - | -
3,4-Dihydroxyphenylacetaldehyde:NAD+ oxidoreductase | H2O + NAD + Protocatechuatealdehyde ⇌ 2 H+ + NADH + Homoprotocatechuate | cytosol | 1.2.1.3, 1.1.1.70 | NC_022997_1_1481139_1479727 or NC_022997_1_2173845_2172439 or NC_022997_1_2432371_2430950 or NC_022997_1_2652127_2653641 | -
3alpha,7alpha-Dihydroxy-5beta-cholestan-26-al:NAD+ oxidoreductase | H2O + NAD + 3alpha,7alpha-Dihydroxy-5beta-cholestan-26-al ⇌ 2 H+ + NADH + 3alpha,7alpha-Dihydroxy-5beta-cholestanate | cytosol | 1.2.1.3, 1.1.1.70 | NC_022997_1_1481145_1479736 or NC_022997_1_2173845_2172439 or NC_022997_1_2432371_2430950 or NC_022997_1_2652127_2653641 | -
N-Methylhistamine:oxygen oxidoreductase (deaminating) (copper-containing) | H2O + O2 + 3-Methylhistamine → H2O2 + NH3 + Methylimidazoleacetaldehyde | cytosol | 1.4.3.4, 1.4.3.9 | - | -
3-Methoxytyramine:oxygen oxidoreductase (deaminating) (copper-containing) | H2O + O2 + 3-Methoxytyramine → H2O2 + NH3 + 3-Methoxy-4-hydroxyphenylacetaldehyde | cytosol | 1.4.3.4, 1.4.3.9 | - | -
L-Normetanephrine:oxygen oxidoreductase (deaminating) (copper-containing) | H2O + O2 + L-Normetanephrine → H2O2 + NH3 + 3-Methoxy-4-hydroxyphenylglycolaldehyde | cytosol | 1.4.3.4, 1.4.3.9 | - | -
3-Methoxy-4-hydroxyphenylglycolaldehyde:NAD+ oxidoreductase | H2O + NAD + 3-Methoxy-4-hydroxyphenylglycolaldehyde ⇌ 2 H+ + NADH + Vanillylmandelic acid | cytosol | 1.2.1.3, 1.1.1.70 | NC_022997_1_1481145_1479736 or NC_022997_1_2173845_2172439 or NC_022997_1_2432371_2430950 or NC_022997_1_2652127_2653641 | -
L-Metanephrine:oxygen oxidoreductase (deaminating) (flavin-containing) | H2O + O2 + L-Metanephrine → H2O2 + Methanamine + 3-Methoxy-4-hydroxyphenylglycolaldehyde | cytosol | 1.4.3.4, 1.4.3.9 | - | -
3-Hydroxykynurenamine:oxygen oxidoreductase(deaminating)(flavin-containing) | O2 + 3-Hydroxykynurenamine → H2O2 + NH3 + Quinoline-4,8-diol | cytosol | 1.4.3.4, 1.4.3.9 | - | -
5-Hydroxykynurenamine:oxygen oxidoreductase(deaminating)(flavin-containing) | O2 + 5-Hydroxykynurenamine → H2O2 + NH3 + Quinoline-4,6-diol | cytosol | 1.4.3.4, 1.4.3.9 | - | -
Chloroacetaldehyde:NAD+ oxidoreductase | H2O + NAD + 2-Chloroethanal ⇌ 2 H+ + NADH + Chloroacetic acid | cytosol | 1.2.1.3, 1.1.1.70 | NC_022997_1_1481145_1479736 or NC_022997_1_2173845_2172439 or NC_022997_1_2432371_2430950 or NC_022997_1_2652127_2653641 | -
Aldehyde:NAD+ oxidoreductase | H2O + NAD + Perillaldehyde ⇌ 2 H+ + NADH + Perillic acid | cytosol | 1.2.1.3, 1.1.1.70 | NC_022997_1_1481145_1479736 or NC_022997_1_2173845_2172439 or NC_022997_1_2432371_2430950 or NC_022997_1_2652127_2653641 | -
1-octanal dehydrogenase (NAD+) | H2O + NAD + octanal ⇌ 2 H+ + NADH + octanoate | cytosol | 1.2.1.3, 1.1.1.70 | NC_022997_1_1481145_1479736 or NC_022997_1_2173845_2172439 or NC_022997_1_2432371_2430950 or NC_022997_1_2652127_2653641 | -
fatty aldehyde dehydrogenase | H2O + NAD + 1-Octanal ⇌ 2 H+ + NADH + octanoate | cytosol | 1.2.1.3, 1.1.1.70 | NC_022997_1_1481145_1479736 or NC_022997_1_2173845_2172439 or NC_022997_1_2432371_2430950 or NC_022997_1_2652127_2653641 | -
didemethylcitalopram:oxygen oxidoreductase(deaminating)(flavin-containing) | H2O + O2 + Didemethylcitalopram → H2O2 + NH3 + Citalopram aldehyde | cytosol | 1.4.3.4, 1.4.3.9 | - | -
Citalopram:oxygen oxidoreductase(deaminating)(flavin-containing) | H2O + O2 + Citalopram → H2O2 + Citalopram aldehyde + (CH3)2NH | cytosol | 1.4.3.4, 1.4.3.9 | - | -
Demethylcitalopram:oxygen oxidoreductase(deaminating)(flavin-containing) | H2O + O2 + Demethylcitalopram → H2O2 + Methanamine + Citalopram aldehyde | cytosol | 1.4.3.4, 1.4.3.9 | - | -
3-Butyn-1-al:NAD+ oxidoreductase | H2O + NAD + 3-Butyn-1-al ⇌ 2 H+ + NADH + 3-Butynoate | cytosol | 1.2.1.3, 1.1.1.70 | NC_022997_1_1481145_1479736 or NC_022997_1_2173845_2172439 or NC_022997_1_2432371_2430950 or NC_022997_1_2652127_2653641 | -

Genes: NC_022997_1_1481187_1479733, NC_022997_1_2173854_2172439, NC_022997_1_2432371_2430950, NC_022997_1_2652127_2653641, NC_022997_1_1481145_1479736, NC_022997_1_2173845_2172439, NC_022997_1_1481139_1479727

Subsystem: L-tryptophan degradation X (mammalian, via tryptamine)